Pathway: Sulfur cycle - Pseudomonas silvicola
KEGG pathway psiv01320
Organism: Pseudomonas silvicola (Prokaryotes > Bacteria > other Gammaproteobacteria > Pseudomonas)
Projected from a reference pathway through KEGG orthologs, so not all of it need apply to this organism.
Only part of this genome's gene assignments is listed here.
Class: Pathway map

Sulfur is one of the six most common chemical elements CHNOPS that constitute living organisms. This map shows a biogeochemical cycle of sulfur compounds and how different microorganisms are responsible for chemical transformations under different environments including atmospheric, hydrospheric and lithospheric environments. Details of chemical reactions and responsible enzymes are shown in map00920 for Sulfur metabolism. Here chemical transformations are represented by KEGG modules, including sulfur reduction from elemental sulfur to hydrogen sulfide by sulfur-reducing bacteria and archaea, sulfide oxidation from hydrogen sulfide to elemental sulfur by sulfur-oxidizing phototrophs, sulfur oxidataion from thiosulfate to sulfate by sulfur-oxidizing chemotrophs, dissimilatory sulfate reduction by sulfate-reducing bacteria and archaea, and assimilatory sulfate reduction by both prokaryotes and eukaryotes excluding animals.

Reactions:
* Sulfate => Adenylyl sulfate. ATP + Sulfate <=> Diphosphate + Adenylyl sulfate (R00529, EC 2.7.7.4). Catalysed by sulfate adenylyltransferase subunit 2: cysD (LZ023_09500).
* Adenylyl sulfate => 3'-Phosphoadenylyl sulfate. ATP + Adenylyl sulfate <=> ADP + 3'-Phosphoadenylyl sulfate (R00509, EC 2.7.1.25). Catalysed by adenylylsulfate kinase: cysC (LZ023_01645).
* Sulfite => Hydrogen sulfide. Hydrogen sulfide + 3 NADP+ + 3 H2O <=> Sulfite + 3 NADPH + 3 H+ (R00858, EC 1.8.1.2). Catalysed by sulfite reductase (NADPH) flavoprotein alpha-component: LZ023_09105.
* Hydrogen sulfide => L-Cysteine. O-Acetyl-L-serine + Hydrogen sulfide <=> L-Cysteine + Acetate (R00897, EC 2.5.1.47). Catalysed by cysteine synthase: cysK (LZ023_10880).

Modules complete in this genome:
* Cysteine biosynthesis, serine => cysteine (M00021)
